One subsystem of Gut microbiome atlas model msp_0129, a genome-scale metabolic model of [Clostridium] sp. CAG:58 (metagenomic species pangenome msp_0129): 3 reactions.
The model file names no subsystems; reactions are grouped by the subsystem or pathway that their identifiers have in BiGG, VMH, KEGG or MetaCyc, so a group may be only a fragment of its pathway.

1. D-threo-2,4-diaminopentanoate:NADP+ oxidoreductase(phosphorylating), EC 1.2.1.12, 1.4.1.12
   H2O + NADP + 2,4-Diaminopentanoate ⇌ NADPH + NH3 + H+ + 2-Amino-4-oxopentanoate  (cytosol)

2. D-Ornithine:2-oxoglutarate aminotransferase, EC 2.6.1.21
   D-Ornithine + 2-Oxo acid ⇌ H+ + 2-Oxo-5-aminovalerate + D-Amino acid  (cytosol)

3. D-Arginine:2-oxoglutarate aminotransferase, EC 2.6.1.21
   D-Arginine + 2-Oxo acid ⇌ H+ + 2-Oxo-5-guanidinopentanoate + D-Amino acid  (cytosol)

Subsystem: D-Arginine and D-ornithine metabolism